Lipopolysaccharide Biosynthesis / Recycling in Pseudomonas putida KT2440
Subsystem of m9-EX_T4hcinnm_e:2.02-EX_fer_e:1.4505Context_Model (extrevaro/e-merlin), a genome-scale metabolic model of Pseudomonas putida KT2440. It holds 9 reactions and 8 genes.
The model file names no subsystems; reactions are grouped by the subsystem or pathway that their identifiers have in BiGG, VMH, KEGG or MetaCyc, so a group may be only a fragment of its pathway.

- D-Arabinose 5-phosphate + H2O + Phosphoenolpyruvate → 3-Deoxy-D-manno-octulosonate 8-phosphate + Phosphate in the cytosol. 3-deoxy -D-manno-octulosonic -acid 8-phosphate synthase (EC 2.5.1.55), encoded by PP_1611 or PP_1807.
- H2O + 3-Deoxy-D-manno-octulosonate 8-phosphate → 3-Deoxy-D-manno-2-octulosonate + Phosphate in the cytosol. 3-deoxy-manno-octulosonate-8-phosphatase (EC 3.1.3.45), encoded by PP_0956.
- CTP C9H12N3O14P3 + 3-Deoxy-D-manno-2-octulosonate → CMP-3-deoxy-D-manno-octulosonate + Diphosphate in the cytosol. 3-deoxy-manno-octulosonate cytidylyltransferase (EC 2.7.7.38), encoded by PP_1902.
- Sedoheptulose 7-phosphate → D-Glycero-D-manno-heptose 7-phosphate in the cytosol. Sedoheptulose 7-phosphate isomerase (EC 5.3.1.28), encoded by PP_1323.
- ATP C10H12N5O13P3 + D-Glycero-D-manno-heptose 7-phosphate → ADP C10H12N5O10P2 + D-Glycero-D-manno-heptose 1,7-bisphosphate + H+ in the cytosol. D-glycero-D-manno-heptose 7-phosphate kinase, encoded by PP_4934.
- D-Glycero-D-manno-heptose 1,7-bisphosphate + H2O → D-Glycero-D-manno-heptose 1-phosphate + Phosphate in the cytosol. D-glycero-D-manno-heptose 1,7-bisphosphate phosphatase, encoded by PP_0059.
- ATP C10H12N5O13P3 + D-Glycero-D-manno-heptose 1-phosphate + H+ → ADP-D-glycero-D-manno-heptose + Diphosphate in the cytosol. D-glycero-D-manno-hepose 1-phosphate adenyltransferase (EC 2.7.7.70), encoded by PP_4934.
- ADP-D-glycero-D-manno-heptose → ADP-L-glycero-D-manno-heptose in the cytosol. ADP-D-glycero-D-manno-heptose epimerase (EC 5.1.3.20), encoded by PP_0501.
- Undecaprenyl phosphate [periplasm] → Undecaprenyl phosphate [cytosol]. Undecaprenyl phosphate transport (cytoplasm to periplasm), no gene assigned.

Genes: PP_4934, PP_0059, PP_1902, PP_0956, PP_1611, PP_1807, PP_1323, PP_0501